Biosynthesis of siderophore group nonribosomal peptides in Bacillus subtilis subsp. subtilis str. RO-NN-1
Subsystem of Path2Models BMID000000141547, a genome-scale metabolic model of Bacillus subtilis subsp. subtilis str. RO-NN-1. It holds 3 reactions and 4 genes.
The model assigns no subsystems; reactions are grouped by the KEGG pathway of their KEGG reaction, so a group may be only a fragment of its pathway. Arrows are two-way because the pipeline did not curate directions.

1. chorismate hydroxymutase (MNXR3070_i), EC 5.4.4.2, 5.4.99.6
   chorismate(2-) ⇌ isochorismate(2-)  (intracellular)
   Genes: I33_3142 or I33_3290

2. Isochorismate pyruvate-hydrolase (MNXR3071_i), EC 3.3.2.1
   H2O + isochorismate(2-) ⇌ 2,3-dihydroxy-2,3-dihydrobenzoate + pyruvate  (intracellular)
   Genes: I33_3288

3. 2,3-dihydro-2,3-dihydroxybenzoate:NAD+ oxidoreductase (MNXR1542_i), EC 1.3.1.28
   H(+) + NADH(2-) + 2,3-dihydroxybenzoate ⇌ 2,3-dihydroxy-2,3-dihydrobenzoate + NAD(+)  (intracellular)
   Genes: I33_3291